Fructose and mannose metabolism in Gardnerella vaginalis
Subsystem of 2702.166 (emmamglass/bacterialvaginosis_interactions), a genome-scale metabolic model of Gardnerella vaginalis. It holds 6 reactions and 6 genes.
The model file names no subsystems; reactions are grouped by the subsystem or pathway that their identifiers have in BiGG, VMH, KEGG or MetaCyc, so a group may be only a fragment of its pathway.
Identifiers like actz:CWT12_07370 are KEGG genes, often of other species, which seem to stand in for this genome's matching genes.

1. D-Mannose 6-phosphate 1,6-phosphomutase, EC 5.4.2.8
   D-Mannose1-phosphate <=> D-mannose-6-phosphate  (cytosol)
   Genes: actz:CWT12_07370

2. D-Fructose 1-phosphate D-glyceraldehyde-3-phosphate-lyase, EC 4.1.2.13
   D-fructose-1-phosphate <=> D-Glyceraldehyde + Glycerone-phosphate  (cytosol)
   Genes: gvg:HMPREF0421_20056

3. L-Fuculose-1-Phosphate Lactaldehyde-Lyase, EC 4.1.2.17
   L-Fuculose1-phosphate <=> Glycerone-phosphate + L-Lactaldehyde  (cytosol)
   Genes: rpne:NCTC8284_00979

4. L-Fuconate hydro-lyase, EC 4.2.1.68
   L-Fuconate => 2-Dehydro-3-deoxy-L-fuconate + H2O  (cytosol)
   Genes: gvg:HMPREF0421_20695

5. ATP:D-fructose 6-phosphotransferase, EC 2.7.1.1, 2.7.1.4
   ATP + D-Fructose <=> ADP + H+ + 6-O-phosphonato-beta-D-fructofuranose  (cytosol)
   Genes: gvh:HMPREF9231_0350

6. L-fucose:NAD+ 1-oxidoreductase, EC 1.1.1.122
   L-Fucose + NAD <=> L-Fucono-1,5-lactone + NADH + H+  (cytosol)
   Genes: gvg:HMPREF0421_20694